One subsystem of EMBL GEMs Dehalobacterium formicoaceticum DMC, a genome-scale metabolic model of Dehalobacterium formicoaceticum DMC: 78 reactions and 21 genes.
The model file names no subsystems; reactions are grouped by the subsystem or pathway that their identifiers have in BiGG, VMH, KEGG or MetaCyc, so a group may be only a fragment of its pathway.

reaction | equation | compartment | EC | gene rule | PMID
1,2 diacylglycerol transport via flipping (periplasm to cytoplasm, n-C12:0) | 1,2-Diacyl-sn-glycerol (didodecanoyl, n-C12:0) [periplasm] → 1,2-Diacyl-sn-glycerol (didodecanoyl, n-C12:0) [cytosol] | several | - | - | -
1,2 diacylglycerol transport via flipping (periplasm to cytoplasm, n-C14:0) | 1,2-Diacyl-sn-glycerol (ditetradecanoyl, n-C14:0) [periplasm] → 1,2-Diacyl-sn-glycerol (ditetradecanoyl, n-C14:0) [cytosol] | several | - | - | -
1,2 diacylglycerol transport via flipping (periplasm to cytoplasm, n-C14:1) | 1,2-Diacyl-sn-glycerol (ditetradec-7-enoyl, n-C14:1) [periplasm] → 1,2-Diacyl-sn-glycerol (ditetradec-7-enoyl, n-C14:1) [cytosol] | several | - | - | -
1,2 diacylglycerol transport via flipping (periplasm to cytoplasm, n-C16:0) | 1,2-Diacyl-sn-glycerol (dihexadecanoyl, n-C16:0) [periplasm] → 1,2-Diacyl-sn-glycerol (dihexadecanoyl, n-C16:0) [cytosol] | several | - | - | -
1,2 diacylglycerol transport via flipping (periplasm to cytoplasm, n-C16:1) | 1,2-Diacyl-sn-glycerol (dihexadec-9-enoyl, n-C16:1) [periplasm] → 1,2-Diacyl-sn-glycerol (dihexadec-9-enoyl, n-C16:1) [cytosol] | several | - | - | -
1,2 diacylglycerol transport via flipping (periplasm to cytoplasm, n-C18:0) | 1,2-Diacyl-sn-glycerol (dioctadecanoyl, n-C18:0) [periplasm] → 1,2-Diacyl-sn-glycerol (dioctadecanoyl, n-C18:0) [cytosol] | several | - | - | -
1,2 diacylglycerol transport via flipping (periplasm to cytoplasm, n-C18:1) | 1,2-Diacyl-sn-glycerol (dioctadec-11-enoyl, n-C18:1) [periplasm] → 1,2-Diacyl-sn-glycerol (dioctadec-11-enoyl, n-C18:1) [cytosol] | several | - | - | -
2-Acyl-sn-glycero-3-phosphoethanolamine (n-C12:0) transporter via facilitated diffusion (periplasm) | 2-Acyl-sn-glycero-3-phosphoethanolamine (n-C12:0) [periplasm] → 2-Acyl-sn-glycero-3-phosphoethanolamine (n-C12:0) [cytosol] | several | - | - | -
2-Acyl-sn-glycero-3-phosphoethanolamine (n-C14:1) transporter via facilitated diffusion (periplasm) | 2-Acyl-sn-glycero-3-phosphoethanolamine (n-C14:1) [periplasm] → 2-Acyl-sn-glycero-3-phosphoethanolamine (n-C14:1) [cytosol] | several | - | - | -
2-Acyl-sn-glycero-3-phosphoethanolamine (n-C16:1) transporter via facilitated diffusion (periplasm) | 2-Acyl-sn-glycero-3-phosphoethanolamine (n-C16:1) [periplasm] → 2-Acyl-sn-glycero-3-phosphoethanolamine (n-C16:1) [cytosol] | several | - | - | -
2-Acyl-sn-glycero-3-phosphoethanolamine (n-C18:0) transporter via facilitated diffusion (periplasm) | 2-Acyl-sn-glycero-3-phosphoethanolamine (n-C18:0) [periplasm] → 2-Acyl-sn-glycero-3-phosphoethanolamine (n-C18:0) [cytosol] | several | - | - | -
2-Acyl-sn-glycero-3-phosphoglycerol (n-C12:0) transporter via facilitated diffusion (periplasm) | 2-Acyl-sn-glycero-3-phosphoglycerol (n-C12:0) [periplasm] → 2-Acyl-sn-glycero-3-phosphoglycerol (n-C12:0) [cytosol] | several | - | - | -
2-Acyl-sn-glycero-3-phosphoglycerol (n-C14:0) transporter via facilitated diffusion (periplasm) | 2-Acyl-sn-glycero-3-phosphoglycerol (n-C14:0) [periplasm] → 2-Acyl-sn-glycero-3-phosphoglycerol (n-C14:0) [cytosol] | several | - | - | -
2-Acyl-sn-glycero-3-phosphoglycerol (n-C16:0) transporter via facilitated diffusion (periplasm) | 2-Acyl-sn-glycero-3-phosphoglycerol (n-C16:0) [periplasm] → 2-Acyl-sn-glycero-3-phosphoglycerol (n-C16:0) [cytosol] | several | - | - | -
2-Acyl-sn-glycero-3-phosphoglycerol (n-C16:1) transporter via facilitated diffusion (periplasm) | 2-Acyl-sn-glycero-3-phosphoglycerol (n-C16:1) [periplasm] → 2-Acyl-sn-glycero-3-phosphoglycerol (n-C16:1) [cytosol] | several | - | - | -
2-Acyl-sn-glycero-3-phosphoglycerol (n-C18:0) transporter via facilitated diffusion (periplasm) | 2-Acyl-sn-glycero-3-phosphoglycerol (n-C18:0) [periplasm] → 2-Acyl-sn-glycero-3-phosphoglycerol (n-C18:0) [cytosol] | several | - | - | -
4-hydroxybenzoaldehyde transport in via proton symport  (periplasm) | H+ [periplasm] + 4-Hydroxybenzaldehyde [periplasm] → H+ [cytosol] + 4-Hydroxybenzaldehyde [cytosol] | several | - | - | -
4 hydroxyphenylacetate transport in via proton symport periplasm | H+ [periplasm] + 4-Hydroxyphenylacetate [periplasm] → H+ [cytosol] + 4-Hydroxyphenylacetate [cytosol] | several | - | WP_089612570.1 | -
O-Acetyl-L-serine export via facilitated transport | O-Acetyl-L-serine [cytosol] → O-Acetyl-L-serine [periplasm] | several | - | WP_089608962.1 or WP_089612679.1 | -
Na+/Acetate symport (periplasm) | Acetate [periplasm] + Sodium [periplasm] ⇌ Acetate [cytosol] + Sodium [cytosol] | several | - | WP_089608937.1 | -
D-alanyl-D-alanine (DalaDala) transport via ABC system (periplasm) | ATP [cytosol] + H2O [cytosol] + D-Alanyl-D-alanine [periplasm] → ADP [cytosol] + D-Alanyl-D-alanine [cytosol] + H+ [cytosol] + Phosphate [cytosol] | several | - | - | -
Benzaldehyde transport in via proton symport (periplasm) | H+ [periplasm] + Benzaldehyde [periplasm] → H+ [cytosol] + Benzaldehyde [cytosol] | several | - | - | -
Choline transport via proton symport (periplasm) | Choline [periplasm] + H+ [periplasm] → Choline [cytosol] + H+ [cytosol] | several | - | WP_089612345.1 | -
L-carnitine outward transport (H+ antiport) | L-Carnitine [periplasm] + H+ [periplasm] ⇌ L-Carnitine [cytosol] + H+ [cytosol] | several | - | - | -
Carnitine/butyrobetaine antiporter (periplasm) | Gamma-butyrobetaine [cytosol] + L-Carnitine [periplasm] → L-Carnitine [cytosol] + Gamma-butyrobetaine [periplasm] | several | - | WP_089609526.1 | -
D-serine transport in via proton symport (periplasm) | H+ [periplasm] + D-Serine [periplasm] → H+ [cytosol] + D-Serine [cytosol] | several | - | - | -
Formaldehyde transport via diffusion (periplasm) | Formaldehyde [periplasm] ⇌ Formaldehyde [cytosol] | several | - | none (spontaneous) | -
Iron (III) transport via ABC system (GTP) (periplasm) | GTP [cytosol] + H2O [cytosol] + Fe3+ [periplasm] → Fe3+ [cytosol] + GDP [cytosol] + H+ [cytosol] + Phosphate [cytosol] | several | - | WP_089609549.1 | -
Enterochelin transport2 via ABC system periplasm | ATP [cytosol] + Enterochelin [cytosol] + H2O [cytosol] → ADP [cytosol] + H+ [cytosol] + Phosphate [cytosol] + Enterochelin [periplasm] | several | - | WP_089610020.1 | -
D-fructuronate transport via proton symport, reversible (periplasm) | D-Fructuronate [periplasm] + H+ [periplasm] ⇌ D-Fructuronate [cytosol] + H+ [cytosol] | several | - | - | -
D-galacturonate transport via proton symport, reversible (periplasm) | D-Galacturonate [periplasm] + H+ [periplasm] ⇌ D-Galacturonate [cytosol] + H+ [cytosol] | several | - | WP_089612665.1 | -
D-glucuronate transport via proton symport, reversible (periplasm) | D-Glucuronate [periplasm] + H+ [periplasm] ⇌ D-Glucuronate [cytosol] + H+ [cytosol] | several | - | WP_089612665.1 | -
Glycine betaine transport via proton symport (periplasm) | Glycine betaine [periplasm] + H+ [periplasm] → Glycine betaine [cytosol] + H+ [cytosol] | several | - | WP_089612345.1 | -
D-glycerate transport via proton symport, reversible (periplasm) | (R)-Glycerate [periplasm] + H+ [periplasm] ⇌ (R)-Glycerate [cytosol] + H+ [cytosol] | several | - | WP_089612343.1 | -
Glycolate transport via proton symport, reversible (periplasm) | Glycolate [periplasm] + H+ [periplasm] ⇌ Glycolate [cytosol] + H+ [cytosol] | several | - | - | -
Glycolate transport via sodium symport (periplasm) | Glycolate [periplasm] + Sodium [periplasm] → Glycolate [cytosol] + Sodium [cytosol] | several | - | WP_089608937.1 | -
Glycerol transport via channel (periplasm) | Glycerol [cytosol] ⇌ Glycerol [periplasm] | several | - | none (spontaneous) | -
Glycine transport in via proton symport (periplasm) | Glycine [periplasm] + H+ [periplasm] → Glycine [cytosol] + H+ [cytosol] | several | - | WP_089612345.1 | -
H2O transport via diffusion (periplasm) | H2O [periplasm] ⇌ H2O [cytosol] | several | - | none (spontaneous) | -
H2s transport (periplasm) | Hydrogen sulfide [cytosol] → Hydrogen sulfide [periplasm] | several | - | none (spontaneous) | -
Lipoate transport via proton symport (periplasm) | H+ [periplasm] + Lipoate [periplasm] → H+ [cytosol] + Lipoate [cytosol] | several | - | - | -
Methanol reversible transport via diffusion (periplasm) | Methanol [periplasm] ⇌ Methanol [cytosol] | several | - | none (spontaneous) | -
Phosphatidate transport via ABC system (n-C14:0, periplasm) | ATP [cytosol] + H2O [cytosol] + 1,2-ditetradecanoyl-sn-glycerol 3-phosphate [cytosol] → ADP [cytosol] + H+ [cytosol] + Phosphate [cytosol] + 1,2-ditetradecanoyl-sn-glycerol 3-phosphate [periplasm] | several | - | WP_089609895.1 | -
Phosphatidate transport via ABC system (n-C14:1, periplasm) | ATP [cytosol] + H2O [cytosol] + 1,2-ditetradec-7-enoyl-sn-glycerol 3-phosphate [cytosol] → ADP [cytosol] + H+ [cytosol] + Phosphate [cytosol] + 1,2-ditetradec-7-enoyl-sn-glycerol 3-phosphate [periplasm] | several | - | WP_089609895.1 | -
Phosphatidate transport via ABC system (n-C18:1, periplasm) | ATP [cytosol] + H2O [cytosol] + 1,2-dioctadec-11-enoyl-sn-glycerol 3-phosphate [cytosol] → ADP [cytosol] + H+ [cytosol] + Phosphate [cytosol] + 1,2-dioctadec-11-enoyl-sn-glycerol 3-phosphate [periplasm] | several | - | WP_089609895.1 | -
Phosphatidylethanolamine transport via ABC system (n-C12:0, periplasm) | ATP [cytosol] + H2O [cytosol] + Phosphatidylethanolamine (didodecanoyl, n-C12:0) [cytosol] → ADP [cytosol] + H+ [cytosol] + Phosphate [cytosol] + Phosphatidylethanolamine (didodecanoyl, n-C12:0) [periplasm] | several | - | WP_089609895.1 or WP_089610770.1 | -
Phosphatidylethanolamine transport via ABC system (n-C14:0, periplasm) | ATP [cytosol] + H2O [cytosol] + Phosphatidylethanolamine (ditetradecanoyl, n-C14:0) [cytosol] → ADP [cytosol] + H+ [cytosol] + Phosphate [cytosol] + Phosphatidylethanolamine (ditetradecanoyl, n-C14:0) [periplasm] | several | - | WP_089609895.1 | -
Phosphatidylethanolamine transport via ABC system (n-C14:1, periplasm) | ATP [cytosol] + H2O [cytosol] + Phosphatidylethanolamine (ditetradec-7-enoyl, n-C14:1) [cytosol] → ADP [cytosol] + H+ [cytosol] + Phosphate [cytosol] + Phosphatidylethanolamine (ditetradec-7-enoyl, n-C14:1) [periplasm] | several | - | WP_089609895.1 | -
Phosphatidylethanolamine transport via ABC system (n-C16:0, periplasm) | ATP [cytosol] + H2O [cytosol] + Phosphatidylethanolamine (dihexadecanoyl, n-C16:0) [cytosol] → ADP [cytosol] + H+ [cytosol] + Phosphate [cytosol] + Phosphatidylethanolamine (dihexadecanoyl, n-C16:0) [periplasm] | several | - | WP_089609895.1 or WP_089610770.1 | -
Phosphatidylethanolamine transport via ABC system (n-C16:1, periplasm) | ATP [cytosol] + H2O [cytosol] + Phosphatidylethanolamine (dihexadec-9enoyl, n-C16:1) [cytosol] → ADP [cytosol] + H+ [cytosol] + Phosphate [cytosol] + Phosphatidylethanolamine (dihexadec-9enoyl, n-C16:1) [periplasm] | several | - | WP_089609895.1 or WP_089610770.1 | -
Phosphatidylethanolamine transport via ABC system (n-C18:0, periplasm) | ATP [cytosol] + H2O [cytosol] + Phosphatidylethanolamine (dioctadecanoyl, n-C18:0) [cytosol] → ADP [cytosol] + H+ [cytosol] + Phosphate [cytosol] + Phosphatidylethanolamine (dioctadecanoyl, n-C18:0) [periplasm] | several | - | WP_089609895.1 or WP_089610770.1 | -
Phosphatidylethanolamine transport via ABC system (n-C18:1, periplasm) | ATP [cytosol] + H2O [cytosol] + Phosphatidylethanolamine (dioctadec-11-enoyl, n-C18:1) [cytosol] → ADP [cytosol] + H+ [cytosol] + Phosphate [cytosol] + Phosphatidylethanolamine (dioctadec-11-enoyl, n-C18:1) [periplasm] | several | - | WP_089609895.1 or WP_089610770.1 | -
Phosphatidylglycerol transport via ABC system (n-C12:0, periplasm) | ATP [cytosol] + H2O [cytosol] + Phosphatidylglycerol (didodecanoyl, n-C12:0) [cytosol] → ADP [cytosol] + H+ [cytosol] + Phosphate [cytosol] + Phosphatidylglycerol (didodecanoyl, n-C12:0) [periplasm] | several | - | WP_089609895.1 | -
Phosphatidylglycerol transport via ABC system (n-C14:0, periplasm) | ATP [cytosol] + H2O [cytosol] + Phosphatidylglycerol (ditetradecanoyl, n-C14:0) [cytosol] → ADP [cytosol] + H+ [cytosol] + Phosphate [cytosol] + Phosphatidylglycerol (ditetradecanoyl, n-C14:0) [periplasm] | several | - | WP_089609895.1 | -
Phosphatidylglycerol transport via ABC system (n-C16:0, periplasm) | ATP [cytosol] + H2O [cytosol] + Phosphatidylglycerol (dihexadecanoyl, n-C16:0) [cytosol] → ADP [cytosol] + H+ [cytosol] + Phosphate [cytosol] + Phosphatidylglycerol (dihexadecanoyl, n-C16:0) [periplasm] | several | - | WP_089609895.1 | -
Phosphatidylglycerol transport via ABC system (n-C16:1, periplasm) | ATP [cytosol] + H2O [cytosol] + Phosphatidylglycerol (dihexadec-9-enoyl, n-C16:1) [cytosol] → ADP [cytosol] + H+ [cytosol] + Phosphate [cytosol] + Phosphatidylglycerol (dihexadec-9-enoyl, n-C16:1) [periplasm] | several | - | WP_089609895.1 | -
Phosphatidylglycerol transport via ABC system (n-C18:0, periplasm) | ATP [cytosol] + H2O [cytosol] + Phosphatidylglycerol (dioctadecanoyl, n-C18:0) [cytosol] → ADP [cytosol] + H+ [cytosol] + Phosphate [cytosol] + Phosphatidylglycerol (dioctadecanoyl, n-C18:0) [periplasm] | several | - | WP_089609895.1 | -
Phosphatidylglycerol transport via ABC system (n-C18:1, periplasm) | ATP [cytosol] + H2O [cytosol] + Phosphatidylglycerol (dioctadec-11-enoyl, n-C18:1) [cytosol] → ADP [cytosol] + H+ [cytosol] + Phosphate [cytosol] + Phosphatidylglycerol (dioctadec-11-enoyl, n-C18:1) [periplasm] | several | - | WP_089609895.1 | -
Phosphatidylglycerophosphate transport via ABC system (n-C12:0, periplasm) | ATP [cytosol] + H2O [cytosol] + Phosphatidylglycerophosphate (didodecanoyl, n-C12:0) [cytosol] → ADP [cytosol] + H+ [cytosol] + Phosphate [cytosol] + Phosphatidylglycerophosphate (didodecanoyl, n-C12:0) [periplasm] | several | - | WP_089609895.1 or WP_089610770.1 | -
Phosphatidylglycerophosphate transport via ABC system (n-C14:0, periplasm) | ATP [cytosol] + H2O [cytosol] + Phosphatidylglycerophosphate (ditetradecanoyl, n-C14:0) [cytosol] → ADP [cytosol] + H+ [cytosol] + Phosphate [cytosol] + Phosphatidylglycerophosphate (ditetradecanoyl, n-C14:0) [periplasm] | several | - | WP_089609895.1 | -
Phosphatidylglycerophosphate transport via ABC system (n-C16:0, periplasm) | ATP [cytosol] + H2O [cytosol] + Phosphatidylglycerophosphate (dihexadecanoyl, n-C16:0) [cytosol] → ADP [cytosol] + H+ [cytosol] + Phosphate [cytosol] + Phosphatidylglycerophosphate (dihexadecanoyl, n-C16:0) [periplasm] | several | - | WP_089609895.1 or WP_089610770.1 | -
Phosphatidylglycerophosphate transport via ABC system (n-C16:1, periplasm) | ATP [cytosol] + H2O [cytosol] + Phosphatidylglycerophosphate (dihexadec-9-enoyl, n-C16:1) [cytosol] → ADP [cytosol] + H+ [cytosol] + Phosphate [cytosol] + Phosphatidylglycerophosphate (dihexadec-9-enoyl, n-C16:1) [periplasm] | several | - | WP_089609895.1 or WP_089610770.1 | -
Phosphatidylglycerophosphate transport via ABC system (n-C18:0, periplasm) | ATP [cytosol] + H2O [cytosol] + Phosphatidylglycerophosphate (dioctadecanoyl, n-C18:0) [cytosol] → ADP [cytosol] + H+ [cytosol] + Phosphate [cytosol] + Phosphatidylglycerophosphate (dioctadecanoyl, n-C18:0) [periplasm] | several | - | WP_089609895.1 or WP_089610770.1 | -
Phosphatidylglycerophosphate transport via ABC system (n-C18:1, periplasm) | ATP [cytosol] + H2O [cytosol] + Phosphatidylglycerophosphate (dioctadec-11-enoyl, n-C18:1) [cytosol] → ADP [cytosol] + H+ [cytosol] + Phosphate [cytosol] + Phosphatidylglycerophosphate (dioctadec-11-enoyl, n-C18:1) [periplasm] | several | - | WP_089609895.1 or WP_089610770.1 | -
Protoheme transport via ABC system (periplasm) | ATP [cytosol] + H2O [cytosol] + Protoheme [cytosol] → ADP [cytosol] + H+ [cytosol] + Phosphate [cytosol] + Protoheme [periplasm] | several | 3.6.3.41 | WP_089611472.1 and WP_089612406.1 and WP_089612647.1 | -
Phosphate transport in via three Na+ symporter (periplasm) | 3 Sodium [periplasm] + Phosphate [periplasm] → 3 Sodium [cytosol] + Phosphate [cytosol] | several | - | WP_089610051.1 | -
Inorganic diphosphatase (one proton translocation) (periplasm) | H2O [cytosol] + Diphosphate [cytosol] → 2 Phosphate [cytosol] + H+ [periplasm] | several | 3.6.1.1 | WP_089608821.1 | -
Propanal transport via channel (periplasm) | Propanal [cytosol] ⇌ Propanal [periplasm] | several | - | - | -
Na+/Proline-L symporter (periplasm) | Sodium [periplasm] + L-Proline [periplasm] → Sodium [cytosol] + L-Proline [cytosol] | several | - | WP_089608937.1 or WP_089610156.1 | -
Quinateproton symport transport | H+ [periplasm] + Quinate [periplasm] → H+ [cytosol] + Quinate [cytosol] | several | - | - | -
Spermidine transport out via proton antiport (periplasm) | Spermidine [cytosol] + H+ [periplasm] → H+ [cytosol] + Spermidine [periplasm] | several | - | WP_089608959.1 and WP_089611330.1 | -
Uracil transport in via proton symport (periplasm) | H+ [periplasm] + Uracil [periplasm] → H+ [cytosol] + Uracil [cytosol] | several | - | WP_089610046.1 | -
D-carnitine outward transport (H+ antiport) | D-Carnitine [periplasm] + H+ [periplasm] ⇌ D-Carnitine [cytosol] + H+ [cytosol] | several | - | - | -
L-carnitine/D-carnitine antiporter (periplasm) | D-Carnitine [cytosol] + L-Carnitine [periplasm] → L-Carnitine [cytosol] + D-Carnitine [periplasm] | several | - | WP_089609526.1 | -
L-cysteine uptake via ABC system (periplasm) | ATP [cytosol] + H2O [cytosol] + L-Cysteine [periplasm] → ADP [cytosol] + L-Cysteine [cytosol] + H+ [cytosol] + Phosphate [cytosol] | several | 3.6.3.21 | - | -
L-cysteine export via facilitated transport | L-Cysteine [cytosol] → L-Cysteine [periplasm] | several | - | WP_089608962.1 or WP_089612679.1 | -
Iron (II) transport via ABC system (GTP) (periplasm) | GTP [cytosol] + H2O [cytosol] + Fe2+ [periplasm] → Fe2+ [cytosol] + GDP [cytosol] + H+ [cytosol] + Phosphate [cytosol] | several | - | WP_089609549.1 | -
Iron(II) transport out via antiport (periplasm) | Fe2+ [cytosol] + H+ [periplasm] + Potassium [periplasm] → H+ [cytosol] + Potassium [cytosol] + Fe2+ [periplasm] | several | - | - | -

Genes: WP_089612570.1, WP_089608962.1, WP_089612679.1, WP_089608937.1, WP_089612345.1, WP_089609526.1, WP_089609549.1, WP_089610020.1, WP_089612665.1, WP_089612343.1, WP_089609895.1, WP_089610770.1, WP_089611472.1, WP_089612406.1, WP_089612647.1, WP_089610051.1, WP_089608821.1, WP_089610156.1, WP_089608959.1, WP_089611330.1, WP_089610046.1

Subsystem: Transport, Inner Membrane